Cardiolipin Biosynthesis CL(14:1(9Z)/15:1(11Z)/15:1(9Z)/20:0) (SMP0009982, PW010840)

Organism: Saccharomyces cerevisiae
Category: Metabolite Pathway / Metabolic

Reactions and transport
1. Hydrogen Ion + Glycerone phosphate + NADPH => NADP + Glycerol 3-phosphate
2. (2E)-Hexadecenoyl-CoA + Glycerol 3-phosphate => Coenzyme A + 1-palmitoylglycerol 3-phosphate; catalysed by Glycerol-3-phosphate O-acyltransferase (GPT2, SCT1)
3. Palmityl-CoA + 1-palmitoylglycerol 3-phosphate => Coenzyme A + PA(14:1(9Z)/15:1(11Z)); catalysed by oleoyl-CoA: lysophosphatidate acyltransferase (LOA1, ALE1, TGL4, SLC1, TGL5)
4. Transport: PA(14:1(9Z)/15:1(11Z)) [Mitochondrial Outer Membrane] => PA(14:1(9Z)/15:1(11Z)) [Inner Membrane]; transporter: Ups1/Mdm35p heterodimer (UPS1, MDM35)
5. Transport: PA(14:1(9Z)/15:1(11Z)) [Endoplasmic Reticulum] => PA(14:1(9Z)/15:1(11Z)) [Mitochondrial Outer Membrane]; transporter: ERMES COMPLEX (MMM1, MDM12, MDM10, MDM34)
6. Cytidine triphosphate + Hydrogen Ion + PA(14:1(9Z)/15:1(11Z)) => Pyrophosphate + CDP-DG(14:1(9Z)/15:1(11Z)); catalysed by Phosphatidate cytidylyltransferase (CDS1, TAM41); EC 2.7.7.41
7. Glycerol 3-phosphate + CDP-DG(14:1(9Z)/15:1(11Z)) => Cytidine monophosphate + PGP(16:0/16:0) + Hydrogen Ion; catalysed by CDP-diacylglycerol--glycerol-3-phosphate 3-phosphatidyltransferase (PGS1); EC 2.7.8.5
8. Water + PGP(16:0/16:0) => PG(16:0/16:0) + Phosphate; catalysed by Phosphatidylglycerophosphatase GEP4, mitochondrial (GEP4); EC 3.1.3.27
9. PG(16:0/16:0) + CDP-DG(15:1(9Z)/20:0) => Cytidine monophosphate + Hydrogen Ion + CL(14:1(9Z)/15:1(11Z)/15:1(9Z)/20:0); catalysed by Cardiolipin synthase (CMP-forming) (CRD1); EC 2.7.8.41
10. CL(14:1(9Z)/15:1(11Z)/15:1(9Z)/20:0) => CL(14:1(9Z)/15:1(11Z)/15:1(9Z)/20:0) (the change is not specified)
11. CL(14:1(9Z)/15:1(11Z)/15:1(9Z)/20:0) => 1-MLCL(0:0/16:0/16:0/16:0); catalysed by lipase Cldp1 (CENPK1137D_3078)
12. 1-MLCL(0:0/16:0/16:0/16:0) => 2-MLCL(16:0/16:0/16:0/0:0)
13. 2-MLCL(16:0/16:0/16:0/0:0) => 2-MLCL(16:0/16:0/16:0/0:0) (the change is not specified)
14. 2-MLCL(16:0/16:0/16:0/0:0) => CL(14:1(9Z)/15:1(11Z)/15:1(9Z)/20:0); catalysed by transacylase Taz1p (CENPK1137D_1833)

Proteins
Glycerol-3-phosphate O-acyltransferase 2 (GPT2, P36148); Glycerol-3-phosphate O-acyltransferase 1 (SCT1, P32784); acyl-CoA:lyso-phospholipid acyltransferase (ALE1, Q08548); Probable 1-acyl-sn-glycerol-3-phosphate acyltransferase (SLC1, P33333); Lipase 4 (TGL4, P36165); Lysophosphatidic acid:oleoyl-CoA acyltransferase 1 (LOA1, Q06508); Lipase 5 (TGL5, Q12043); CDP-diacylglycerol--glycerol-3-phosphate 3-phosphatidyltransferase (PGS1, P25578); Phosphatidate cytidylyltransferase, mitochondrial (TAM41, P53230); Phosphatidylglycerophosphatase GEP4, mitochondrial (GEP4, P38812); Protein UPS1, mitochondrial (UPS1, Q05776); Mitochondrial distribution and morphology protein 34 (MDM34, P53083); Phosphatidate cytidylyltransferase (CDS1, P38221); Mitochondrial distribution and morphology protein 35 (MDM35, O60200); Maintenance of mitochondrial morphology protein 1 (MMM1, P41800); Mitochondrial distribution and morphology protein 10 (MDM10, P18409); Mitochondrial distribution and morphology protein 12 (MDM12, Q92328); Cardiolipin synthase (CMP-forming) (CRD1, Q07560); lipase Cldp1 (CENPK1137D_3078, N1P9W4); transacylase Taz1p (CENPK1137D_1833, N1NWI7)

Metabolites
(2E)-Hexadecenoyl-CoA; 1-MLCL(0:0/16:0/16:0/16:0); 1-palmitoylglycerol 3-phosphate; 2-MLCL(16:0/16:0/16:0/0:0); CDP-DG(14:1(9Z)/15:1(11Z)); CDP-DG(15:1(9Z)/20:0); CL(14:1(9Z)/15:1(11Z)/15:1(9Z)/20:0); Coenzyme A; Cytidine monophosphate; Cytidine triphosphate; Glycerol 3-phosphate; Glycerone phosphate; Hydrogen Ion; NADP; NADPH; PA(14:1(9Z)/15:1(11Z)); PG(16:0/16:0); PGP(16:0/16:0); Palmityl-CoA; Phosphate; Pyrophosphate; Water

Summary
The biosynthesis of cardiolipin (CL) begins in the endoplasmic reticulum. Glycerone phosphate interacts with an NADPH resulting in the release of NADP and glycerol 3-phosphate. Glycerol 3-phosphate reacts with glycerol-3-phosphate O-acyltransferase resulting in the release of 1-acyl-sn-glycerol 3-phosphate (lysophosphatidic acid or LysoPA). The resulting compound reacts with an acyl-CoA via lysophosphatidate acyltransferase, resulting in the release of a phosphatidic acid (PA or 1,2-diacyl-sn-glycerol 3-phosphate). Phosphatidic acid is transported to the mitochondrial outer membrane. Once in, it gets transported into the mitochondrial inner membrane. The phosphatidic acid reacts with cytidine triphosphate through a phosphatidate cytidyltransferase resulting in the release of a CDP-diacylglycerol (CDP-DG). The resulting compound reacts with a glycerol 3-phosphate through a CDP-diacylglycerol-glycerol-3-phosphate 3-phosphatidyltransferase resulting in the release of cytidine monophosphate and phosphatidylglycerophosphate (PGP). PGP reacts with phosphatidylglycerophosphatase GEP4 resulting in the release of phosphatidylglycerol (PG). PG reacts with a CDP-DG through a cardiolipin synthase resulting in the release of CL and cytidine monophosphate. Cardiolipin remodelling begins with the removal of an acyl chain to form 1-monolysocardiolipin (1-MLCL) via the lipase Cld1p. This is followed by the enzyme Taz1p transferring an acyl chain from a phospholipid (e.g. phosphatidylcholine) to reform cardiolipin.

References
PMID 8196651, PMID 7961476, PMID 15210723, PMID 7476212, PMID 8789261, PMID 9169874, PMID 11544256, PMID 8196765, PMID 24374639, PMID 7608137, PMID 1332308, PMID 8972579, PMID 8203164